A KEGG organism pathway
Organism: Streptococcus agalactiae CNCTC 10/84 (Prokaryotes > Bacteria > Bacilli > Streptococcus)
Derived from the reference map by orthology, which does not show that the pathway is active here.

Reaction sequence 1 (genes listed for only part of it):
1) GTP => Formamidopyrimidine nucleoside triphosphate. GTP + H2O <=> Formamidopyrimidine nucleoside triphosphate (R00428, EC 3.5.4.16). Catalysed by GTP cyclohydrolase IA: folE (W903_1200).
2) Formamidopyrimidine nucleoside triphosphate => 2,5-Diaminopyrimidine nucleoside triphosphate. Formamidopyrimidine nucleoside triphosphate + H2O <=> 2,5-Diaminopyrimidine nucleoside triphosphate + Formate (R05046, EC 3.5.4.16). Catalysed by GTP cyclohydrolase IA: folE.
3) 2,5-Diaminopyrimidine nucleoside triphosphate <=> 2,5-Diamino-6-(5'-triphosphoryl-3',4'-trihydroxy-2'-oxopentyl)-amino-4-oxopyrimidine (R05048, EC 3.5.4.16). Catalysed by GTP cyclohydrolase IA: folE.
4) 2,5-Diamino-6-(5'-triphosphoryl-3',4'-trihydroxy-2'-oxopentyl)-amino-4-oxopyrimidine => 7,8-Dihydroneopterin 3'-triphosphate. 7,8-Dihydroneopterin 3'-triphosphate + H2O <=> 2,5-Diamino-6-(5'-triphosphoryl-3',4'-trihydroxy-2'-oxopentyl)-amino-4-oxopyrimidine (R04639, EC 3.5.4.16). Catalysed by GTP cyclohydrolase IA: folE.
5) 7,8-Dihydroneopterin 3'-triphosphate => Dihydroneopterin phosphate. Reaction R04638. No gene is listed for this step.
6) Dihydroneopterin phosphate => 7,8-Dihydroneopterin. Reaction R04621. No gene is listed for this step.
7) 7,8-Dihydroneopterin => 6-(Hydroxymethyl)-7,8-dihydropterin. 7,8-Dihydroneopterin <=> Glycolaldehyde + 6-(Hydroxymethyl)-7,8-dihydropterin (R03504, EC 4.1.2.25). Catalysed by 7,8-dihydroneopterin aldolase/epimerase/oxygenase: folB (W903_1198).
8) 6-(Hydroxymethyl)-7,8-dihydropterin => 6-Hydroxymethyl-7,8-dihydropterin diphosphate. ATP + 6-(Hydroxymethyl)-7,8-dihydropterin <=> AMP + 6-Hydroxymethyl-7,8-dihydropterin diphosphate (R03503, EC 2.7.6.3). Catalysed by 2-amino-4-hydroxy-6-hydroxymethyldihydropteridine diphosphokinase: folK (W903_1197).
9) From the product of step 7: 6-(Hydroxymethyl)-7,8-dihydropterin => Dihydropteroate. 6-(Hydroxymethyl)-7,8-dihydropterin + 4-Aminobenzoate <=> Dihydropteroate + H2O (R03066, EC 2.5.1.15). Catalysed by dihydropteroate synthase: folP (W903_1199).
10) From the product of step 8: 6-Hydroxymethyl-7,8-dihydropterin diphosphate => Dihydropteroate. 6-Hydroxymethyl-7,8-dihydropterin diphosphate + 4-Aminobenzoate <=> Diphosphate + Dihydropteroate (R03067, EC 2.5.1.15). Catalysed by dihydropteroate synthase: folP.
11) Dihydropteroate => Dihydrofolate. ATP + Dihydropteroate + L-Glutamate <=> ADP + Orthophosphate + Dihydrofolate (R02237, EC 6.3.2.12, 6.3.2.17). Catalysed by dihydrofolate synthase / folylpolyglutamate synthase: folC (W903_1201).
12) Dihydrofolate <=> Tetrahydrofolate. Tetrahydrofolate + NAD+ <=> Dihydrofolate + NADH + H+ (R00936, EC 1.5.1.3). Catalysed by dihydrofolate reductase: dhfR (W903_1327). Alternatively: Tetrahydrofolate + NADP+ <=> Dihydrofolate + NADPH + H+ (R00939, EC 1.5.1.3). Catalysed by dihydrofolate reductase: dhfR.

Further reactions:
- GTP => 2,5-Diamino-6-(5-phospho-D-ribosylamino)pyrimidin-4(3H)-one. GTP + 4 H2O <=> Formate + 2,5-Diamino-6-(5-phospho-D-ribosylamino)pyrimidin-4(3H)-one + 2 Orthophosphate (R00425, EC 3.5.4.25). Catalysed by 3,4-dihydroxy 2-butanone 4-phosphate synthase / GTP cyclohydrolase II: ribA (W903_0834).
- 7,8-Dihydroneopterin => 7,8-Dihydroxanthopterin. 7,8-Dihydroneopterin + Oxygen <=> 7,8-Dihydroxanthopterin + Formate + Glycolaldehyde (R11037, EC 1.13.11.81). Catalysed by 7,8-dihydroneopterin aldolase/epimerase/oxygenase: folB.
- 7,8-Dihydroneopterin <=> 7,8-Dihydromonapterin (R11073, EC 5.1.99.8). Catalysed by 7,8-dihydroneopterin aldolase/epimerase/oxygenase: folB.
- Dihydrofolate <=> Folate. Dihydrofolate + NAD+ <=> Folate + NADH + H+ (R02235, EC 1.5.1.3). Catalysed by dihydrofolate reductase: dhfR.
- Folate => Tetrahydrofolate. Tetrahydrofolate + 2 NAD+ <=> Folate + 2 NADH + 2 H+ (R00937, EC 1.5.1.3). Catalysed by dihydrofolate reductase: dhfR.
- Tetrahydrofolate <=> THF-L-glutamate. ATP + Tetrahydrofolate + L-Glutamate <=> ADP + Orthophosphate + THF-L-glutamate (R00942, EC 6.3.2.17). Catalysed by dihydrofolate synthase / folylpolyglutamate synthase: folC.
- Folate => Tetrahydrofolate. Tetrahydrofolate + 2 NADP+ <=> Folate + 2 NADPH + 2 H+ (R00940, EC 1.5.1.3). Catalysed by dihydrofolate reductase: dhfR.
- Dihydrofolate <=> Folate. Dihydrofolate + NADP+ <=> Folate + NADPH + H+ (R02236, EC 1.5.1.3). Catalysed by dihydrofolate reductase: dhfR.
- 7,8-Dihydrobiopterin => Tetrahydrobiopterin. Tetrahydrobiopterin + NADP+ <=> 7,8-Dihydrobiopterin + NADPH + H+ (R11765, EC 1.5.1.3). Catalysed by dihydrofolate reductase: dhfR.
- Chorismate => 4-Amino-4-deoxychorismate. Chorismate + L-Glutamine <=> 4-Amino-4-deoxychorismate + L-Glutamate (R01716, EC 2.6.1.85). Catalysed by para-aminobenzoate synthetase / 4-amino-4-deoxychorismate lyase: pabB (W903_1532).
- 4-Amino-4-deoxychorismate => 4-Aminobenzoate. 4-Amino-4-deoxychorismate <=> 4-Aminobenzoate + Pyruvate (R05553, EC 4.1.3.38). Catalysed by para-aminobenzoate synthetase / 4-amino-4-deoxychorismate lyase: pabB.
- THF-polyglutamate <=> THF-polyglutamate. ATP + THF-polyglutamate(n) + L-Glutamate <=> ADP + Orthophosphate + THF-polyglutamate(n+1) (R04241, EC 6.3.2.17). Catalysed by dihydrofolate synthase / folylpolyglutamate synthase: folC.

Name of this pathway: Folate biosynthesis - Streptococcus agalactiae CNCTC 10/84
KEGG pathway sagn00790
Class: Metabolism > Metabolism of cofactors and vitamins
